GDP-glucose biosynthesis in Nostoc punctiforme
Subsystem of Nostoc-punctiforme (paromita98/RECONSTRUCTION-OF-GENOME-SCALE-METABOLIC-MODEL), a genome-scale metabolic model of Nostoc punctiforme. It holds 8 reactions.

reaction | equation | compartment | EC | gene rule | PMID
ATP:D-glucose 6-phosphotransferase | D-Glucose + ATP → H+ + ADP + D-glucose-6-phosphate | cytosol | 2.7.1.1, 2.7.1.2 | - | -
alpha-D-Glucose 1-phosphate 1,6-phosphomutase | Glucose-1-phosphate ⇌ D-glucose-6-phosphate | cytosol | 5.4.2.2, 2.7.5.1 | - | -
D-Ribose 1,5-phosphomutase | Ribose 1-phosphate ⇌ ribose-5-phosphate | cytosol | 5.4.2.2, 2.7.5.1 | - | -
ATP:beta-D-glucose 6-phosphotransferase | ATP + beta-D-Glucose → H+ + ADP + beta-D-Glucose 6-phosphate | cytosol | 2.7.1.1, 2.7.1.2 | - | -
alpha-D-glucose 1,6-phosphomutase | Glucose-1-phosphate ⇌ beta-D-Glucose 6-phosphate | cytosol | 5.4.2.2, 2.7.5.1 | - | -
alpha-D-Hexose 1-phosphate 1,6-phosphomutase | alpha-D-Hexose 1-phosphate ⇌ alpha-D-Hexose 6-phosphate | cytosol | 5.4.2.2, 2.7.5.1 | - | -
D-Ribose 1,5-phosphomutase | Ribose 1-phosphate ⇌ alpha-D-Ribose 5-phosphate | cytosol | 5.4.2.2, 2.7.5.1 | - | -
ATP:alpha-D-glucose 6-phosphotransferase | ATP + ALPHA-D-GLUCOSE → H+ + ADP + 6-O-phosphonato-alpha-D-glucopyranose | cytosol | 2.7.1.1, 2.7.1.2 | - | -